Nucleotide metabolism - Magnolia sinica
KEGG pathway msin01232
Organism: Magnolia sinica (Eukaryotes > Plants > other Core angiosperms > Magnolia family)
Derived from the reference map by orthology, which does not show that the pathway is active here.
Class: Pathway map

[Deoxyribonucleotide biosynthesis, ADP/GDP/CDP/UDP => dATP/dGTP/dCTP/dUTP (module M00053, complete in this genome)]
(1) ADP => dADP. dADP + Thioredoxin disulfide + H2O <=> Thioredoxin + ADP (R02017, EC 1.17.4.1). Catalysed by ribonucleoside-diphosphate reductase subunit M1: 131225021, 131236137, 131242469; ribonucleoside-diphosphate reductase subunit M2: 131226126, 131239492, 131246786.
(2) dADP <=> dATP. ATP + dADP <=> ADP + dATP (R01137, EC 2.7.4.6). Catalysed by nucleoside-diphosphate kinase: 131241217, 131248053, 131255648.
(3) New starting compound: GDP => dGDP. dGDP + Thioredoxin disulfide + H2O <=> GDP + Thioredoxin (R02019, EC 1.17.4.1). Catalysed by ribonucleoside-diphosphate reductase subunit M1: 131225021, 131236137, 131242469; ribonucleoside-diphosphate reductase subunit M2: 131226126, 131239492, 131246786.
(4) dGDP <=> dGTP. ATP + dGDP <=> ADP + dGTP (R01857, EC 2.7.4.6). Catalysed by nucleoside-diphosphate kinase: 131241217, 131248053, 131255648.
(5) New starting compound: CDP => dCDP. dCDP + Thioredoxin disulfide + H2O <=> Thioredoxin + CDP (R02024, EC 1.17.4.1). Catalysed by ribonucleoside-diphosphate reductase subunit M1: 131225021, 131236137, 131242469; ribonucleoside-diphosphate reductase subunit M2: 131226126, 131239492, 131246786.
(6) dCDP <=> dCTP. ATP + dCDP <=> ADP + dCTP (R02326, EC 2.7.4.6). Catalysed by nucleoside-diphosphate kinase: 131241217, 131248053, 131255648.
(7) New starting compound: UDP <=> dUDP. dUDP + Thioredoxin disulfide + H2O <=> Thioredoxin + UDP (R02018, EC 1.17.4.1). Catalysed by ribonucleoside-diphosphate reductase subunit M1: 131225021, 131236137, 131242469; ribonucleoside-diphosphate reductase subunit M2: 131226126, 131239492, 131246786.
(8) dUDP <=> dUTP. ATP + dUDP <=> ADP + dUTP (R02331, EC 2.7.4.6). Catalysed by nucleoside-diphosphate kinase: 131241217, 131248053, 131255648.

[Pyrimidine deoxyribonucleotide biosynthesis, UDP => dTTP (module M00938, complete in this genome)]
(1) UDP <=> dUDP. Reaction R02018 (131225021, 131236137, 131242469, 131226126, 131239492, 131246786), as in step 7 of module M00053.
(2) dUDP <=> dUTP. Reaction R02331 (131241217, 131248053, 131255648), as in step 8 of module M00053.
(3) dUTP => dUMP. dUTP + H2O <=> dUMP + Diphosphate (R02100, EC 3.6.1.23). Catalysed by dUTP diphosphatase: 131218224, 131228715.
(4) dUMP => dTMP. dUMP + 5,10-Methylenetetrahydrofolate <=> Dihydrofolate + dTMP (R02101, EC 2.1.1.45). Catalysed by dihydrofolate reductase / thymidylate synthase: 131234405, 131237929.
(5) dTMP => dTDP. ATP + dTMP <=> ADP + dTDP (R02094, EC 2.7.4.9). Catalysed by dTMP kinase: 131246274.
(6) dTDP <=> dTTP. ATP + dTDP <=> ADP + dTTP (R02093, EC 2.7.4.6). Catalysed by nucleoside-diphosphate kinase: 131241217, 131248053, 131255648.

[Pyrimidine ribonucleotide biosynthesis, UMP => UDP/UTP,CDP/CTP (module M00052, complete in this genome)]
(1) UMP <=> UDP. ATP + UMP <=> ADP + UDP (R00158, EC 2.7.4.14, 2.7.4.22). Catalysed by uridylate kinase: 131235707; UMP-CMP kinase: 131218122, 131218123, 131233139, 131248135.
(2) UDP <=> UTP. ATP + UDP <=> ADP + UTP (R00156, EC 2.7.4.6). Catalysed by nucleoside-diphosphate kinase: 131241217, 131248053, 131255648.
(3) UTP => CTP. ATP + UTP + Ammonia <=> ADP + Orthophosphate + CTP (R00571, EC 6.3.4.2). Catalysed by CTP synthase: 131224787, 131240869, 131245549. Alternatively: ATP + UTP + L-Glutamine + H2O <=> ADP + Orthophosphate + CTP + L-Glutamate (R00573, EC 6.3.4.2). Catalysed by CTP synthase: 131224787, 131240869, 131245549.
(4) CTP <=> CDP. ATP + CDP <=> ADP + CTP (R00570, EC 2.7.4.6). Catalysed by nucleoside-diphosphate kinase: 131241217, 131248053, 131255648.

[Adenine ribonucleotide biosynthesis, IMP => ADP,ATP (module M00049, complete in this genome)]
(1) IMP => N6-(1,2-Dicarboxyethyl)-AMP. GTP + IMP + L-Aspartate <=> GDP + Orthophosphate + N6-(1,2-Dicarboxyethyl)-AMP (R01135, EC 6.3.4.4). Catalysed by adenylosuccinate synthase: 131222523.
(2) N6-(1,2-Dicarboxyethyl)-AMP => AMP. N6-(1,2-Dicarboxyethyl)-AMP <=> Fumarate + AMP (R01083, EC 4.3.2.2). Catalysed by adenylosuccinate lyase: 131234699.
(3) AMP <=> ADP. ATP + AMP <=> 2 ADP (R00127, EC 2.7.4.3). Catalysed by adenylate kinase: 131216917, 131216976, 131230225, 131236767, 131236930, 131243052; adenylate kinase: 131231934.
(4) ADP <=> ATP. ATP + NDP <=> ADP + Nucleoside triphosphate (R00331, EC 2.7.4.6). Catalysed by nucleoside-diphosphate kinase: 131241217, 131248053, 131255648.

[Adenine ribonucleotide degradation, AMP => Urate (module M00958, partly present)]
(1) AMP => IMP. AMP + H2O <=> IMP + Ammonia (R00181, EC 3.5.4.6). Catalysed by AMP deaminase: 131222723, 131242816, 131253335.
(2) IMP => Inosine. IMP + H2O <=> Inosine + Orthophosphate (R01126, EC 3.1.3.5). Catalysed by 5'/3'-nucleotidase: 131218193, 131222617, 131222778.
(3) From the substrate of step 1: AMP => Adenosine. AMP + H2O <=> Adenosine + Orthophosphate (R00183, EC 3.1.3.5). Catalysed by 5'/3'-nucleotidase: 131218193, 131222617, 131222778.
(4) Adenosine => Inosine. Reaction R01560. No gene is listed for this step.
(5) Inosine <=> Hypoxanthine. Reaction R01863. No gene is listed for this step.
(6) Hypoxanthine => Xanthine. Hypoxanthine + NAD+ + H2O <=> Xanthine + NADH + H+ (R01768, EC 1.17.1.4). Catalysed by xanthine dehydrogenase/oxidase: 131221098, 131245742. Alternatively: Hypoxanthine + Oxygen + H2O <=> Xanthine + Hydrogen peroxide (R01769, EC 1.17.3.2). Catalysed by xanthine dehydrogenase/oxidase: 131221098, 131245742.
(7) Xanthine => Urate. Xanthine + NAD+ + H2O <=> Urate + NADH + H+ (R02103, EC 1.17.1.4). Catalysed by xanthine dehydrogenase/oxidase: 131221098, 131245742. Alternatively: Xanthine + H2O + Oxygen <=> Urate + Hydrogen peroxide (R02107, EC 1.17.3.2). Catalysed by xanthine dehydrogenase/oxidase: 131221098, 131245742.

[Guanine ribonucleotide biosynthesis, IMP => GDP,GTP (module M00050, partly present)]
(1) IMP => Xanthosine 5'-phosphate. IMP + NAD+ + H2O <=> Xanthosine 5'-phosphate + NADH + H+ (R01130, EC 1.1.1.205). Catalysed by IMP dehydrogenase: 131241301.
(2) Xanthosine 5'-phosphate => GMP. Reaction R01230 or R01231. No gene is listed for this step.
(3) GMP <=> GDP. ATP + GMP <=> ADP + GDP (R00332, EC 2.7.4.8). Catalysed by guanylate kinase: 131221439, 131222546, 131251077.
(4) GDP <=> GTP. ATP + GDP <=> ADP + GTP (R00330, EC 2.7.4.6). Catalysed by nucleoside-diphosphate kinase: 131241217, 131248053, 131255648.

[Further reactions]
- GMP => Guanosine. GMP + H2O <=> Guanosine + Orthophosphate (R01227, EC 3.1.3.5). Catalysed by 5'/3'-nucleotidase: 131218193, 131222617, 131222778.
- ADP => AMP. ADP + H2O <=> AMP + Orthophosphate (R00122, EC 3.6.1.5). Catalysed by apyrase: 131231399, 131251102; apyrase: 131227072, 131240619.
- Adenine <=> AMP. AMP + Diphosphate <=> Adenine + 5-Phospho-alpha-D-ribose 1-diphosphate (R00190, EC 2.4.2.7). Catalysed by adenine phosphoribosyltransferase: 131218981, 131233060, 131248334.
- Hypoxanthine => IMP. IMP + Diphosphate <=> Hypoxanthine + 5-Phospho-alpha-D-ribose 1-diphosphate (R01132, EC 2.4.2.8). Catalysed by hypoxanthine phosphoribosyltransferase: 131223449, 131224203.
- GDP => GMP. GDP + H2O <=> GMP + Orthophosphate (R00328, EC 3.6.1.5). Catalysed by apyrase: 131231399, 131251102; apyrase: 131227072, 131240619.
- dGMP => Deoxyguanosine. dGMP + H2O <=> Deoxyguanosine + Orthophosphate (R01968, EC 3.1.3.5, 3.1.3.89). Catalysed by 5'/3'-nucleotidase: 131218193, 131222617, 131222778; 5'-deoxynucleotidase: 131217092, 131234685.
- Guanine => GMP. GMP + Diphosphate <=> Guanine + 5-Phospho-alpha-D-ribose 1-diphosphate (R01229, EC 2.4.2.8). Catalysed by hypoxanthine phosphoribosyltransferase: 131223449, 131224203.
- dGMP <=> dGDP. ATP + dGMP <=> ADP + dGDP (R02090, EC 2.7.4.8). Catalysed by guanylate kinase: 131221439, 131222546, 131251077.
- CDP => CMP. CDP + H2O <=> CMP + Orthophosphate (R00514, EC 3.6.1.5). Catalysed by apyrase: 131231399, 131251102; apyrase: 131227072, 131240619.
- Uracil => UMP. UMP + Diphosphate <=> Uracil + 5-Phospho-alpha-D-ribose 1-diphosphate (R00966, EC 2.4.2.9). Catalysed by uracil phosphoribosyltransferase: 131252773.
- UMP => Uridine. UMP + H2O <=> Uridine + Orthophosphate (R00963, EC 3.1.3.5). Catalysed by 5'/3'-nucleotidase: 131218193, 131222617, 131222778.
- Uridine => UMP. ATP + Uridine <=> ADP + UMP (R00964, EC 2.7.1.48). Catalysed by uridine kinase: 131239529, 131246115, 131255626, 131255928, 131257995.
- Uridine => UMP. GTP + Uridine <=> GDP + UMP (R00968, EC 2.7.1.48). Catalysed by uridine kinase: 131239529, 131246115, 131255626, 131255928, 131257995.
- Uridine => Uracil. Uridine + H2O <=> Uracil + D-Ribose (R01080, EC 3.2.2.3). Catalysed by uridine nucleosidase: 131220022, 131231462, 131251131.
- CMP => Cytidine. CMP + H2O <=> Cytidine + Orthophosphate (R00511, EC 3.1.3.5, 3.1.3.91). Catalysed by 5'/3'-nucleotidase: 131218193, 131222617, 131222778; 7-methylguanosine nucleotidase: 131232543.
- Cytidine => CMP. ATP + Cytidine <=> ADP + CMP (R00513, EC 2.7.1.48). Catalysed by uridine kinase: 131239529, 131246115, 131255626, 131255928, 131257995.
- CMP <=> CDP. ATP + CMP <=> ADP + CDP (R00512, EC 2.7.4.14). Catalysed by UMP-CMP kinase: 131218122, 131218123, 131233139, 131248135.
- Cytidine => CMP. GTP + Cytidine <=> GDP + CMP (R00517, EC 2.7.1.48). Catalysed by uridine kinase: 131239529, 131246115, 131255626, 131255928, 131257995.
- dCTP => dCMP. dCTP + H2O <=> dCMP + Diphosphate (R01668, EC 3.6.1.12). Catalysed by dCTP diphosphatase: 131218385, 131239699, 131240426, 131245852.
- dCMP => dUMP. dCMP + H2O <=> dUMP + Ammonia (R01663, EC 3.5.4.12). Catalysed by dCMP deaminase: 131239493.
- dUMP => dUDP. ATP + dUMP <=> ADP + dUDP (R02098, EC 2.7.4.9). Catalysed by dTMP kinase: 131246274.
- dUMP => Deoxyuridine. dUMP + H2O <=> Deoxyuridine + Orthophosphate (R02102, EC 3.1.3.5, 3.1.3.89). Catalysed by 5'/3'-nucleotidase: 131218193, 131222617, 131222778; 5'-deoxynucleotidase: 131217092, 131234685.
- Deoxyuridine => dUMP. ATP + Deoxyuridine <=> ADP + dUMP (R02099, EC 2.7.1.21). Catalysed by thymidine kinase: 131219533.
- dCMP => Deoxycytidine. dCMP + H2O <=> Deoxycytidine + Orthophosphate (R01664, EC 3.1.3.5, 3.1.3.89). Catalysed by 5'/3'-nucleotidase: 131218193, 131222617, 131222778; 5'-deoxynucleotidase: 131217092, 131234685.
- dCMP <=> dCDP. ATP + dCMP <=> ADP + dCDP (R01665, EC 2.7.4.14). Catalysed by UMP-CMP kinase: 131218122, 131218123, 131233139, 131248135.
- dTMP => Thymidine. dTMP + H2O <=> Thymidine + Orthophosphate (R01569, EC 3.1.3.5, 3.1.3.89). Catalysed by 5'/3'-nucleotidase: 131218193, 131222617, 131222778; 5'-deoxynucleotidase: 131217092, 131234685.
- Thymidine => dTMP. ATP + Thymidine <=> ADP + dTMP (R01567, EC 2.7.1.21). Catalysed by thymidine kinase: 131219533.
- dTDP => dTMP. dTDP + H2O <=> dTMP + Orthophosphate (R02092, EC 3.6.1.5). Catalysed by apyrase: 131231399, 131251102; apyrase: 131227072, 131240619.
- dTTP => dTDP. dTTP + H2O <=> dTDP + Orthophosphate (R02095, EC 3.6.1.5). Catalysed by apyrase: 131231399, 131251102; apyrase: 131227072, 131240619.
- dTTP => dTMP. dTTP + H2O <=> dTMP + Diphosphate (R11323, EC 3.6.1.9). Catalysed by ectonucleotide pyrophosphatase/phosphodiesterase family member 1/3: 131218642.
- Adenosine <=> AMP. ATP + Adenosine <=> ADP + AMP (R00185, EC 2.7.1.20). Catalysed by adenosine kinase: 131221038, 131245917.
- Xanthine => Xanthosine 5'-phosphate. Xanthosine 5'-phosphate + Diphosphate <=> Xanthine + 5-Phospho-alpha-D-ribose 1-diphosphate (R02142, EC 2.4.2.8). Catalysed by hypoxanthine phosphoribosyltransferase: 131223449, 131224203.
- Xanthosine 5'-phosphate => Xanthosine. Xanthosine 5'-phosphate + H2O <=> Xanthosine + Orthophosphate (R02719, EC 3.1.3.5). Catalysed by 5'/3'-nucleotidase: 131218193, 131222617, 131222778.
- ATP => ADP. ATP + H2O <=> ADP + Orthophosphate (R00086, EC 3.6.1.15, 3.6.1.5). Catalysed by apyrase: 131231399, 131251102; nucleoside-triphosphatase: 131243329; apyrase: 131227072, 131240619.
- ATP => AMP. ATP + H2O <=> AMP + Diphosphate (R00087, EC 3.6.1.9). Catalysed by ectonucleotide pyrophosphatase/phosphodiesterase family member 1/3: 131218642.
- GTP => GDP. GTP + H2O <=> GDP + Orthophosphate (R00335, EC 3.6.1.5). Catalysed by apyrase: 131231399, 131251102; apyrase: 131227072, 131240619.
- GTP => GMP. GTP + H2O <=> GMP + Diphosphate (R00426, EC 3.6.1.9). Catalysed by ectonucleotide pyrophosphatase/phosphodiesterase family member 1/3: 131218642.
- UTP => UDP. UTP + H2O <=> UDP + Orthophosphate (R00159, EC 3.6.1.5). Catalysed by apyrase: 131231399, 131251102; apyrase: 131227072, 131240619.
- UTP => UMP. UTP + H2O <=> UMP + Diphosphate (R00662, EC 3.6.1.9). Catalysed by ectonucleotide pyrophosphatase/phosphodiesterase family member 1/3: 131218642.
- CTP => CMP. CTP + H2O <=> CMP + Diphosphate (R00515, EC 3.6.1.9). Catalysed by ectonucleotide pyrophosphatase/phosphodiesterase family member 1/3: 131218642.
- CTP => CDP. CTP + H2O <=> CDP + Orthophosphate (R00569, EC 3.6.1.5). Catalysed by apyrase: 131231399, 131251102; apyrase: 131227072, 131240619.
- XTP => Xanthosine 5'-phosphate. XTP + H2O <=> Xanthosine 5'-phosphate + Diphosphate (R02720, EC 3.6.1.66). Catalysed by XTP/dITP diphosphohydrolase: 131240705.
- dIDP <=> dITP. ATP + dIDP <=> ADP + dITP (R03530, EC 2.7.4.6). Catalysed by nucleoside-diphosphate kinase: 131241217, 131248053, 131255648.
- dITP => 2'-Deoxyinosine 5'-phosphate. dITP + H2O <=> 2'-Deoxyinosine 5'-phosphate + Diphosphate (R03531, EC 3.6.1.66). Catalysed by XTP/dITP diphosphohydrolase: 131240705.
- 2'-Deoxyinosine 5'-phosphate => Deoxyinosine. 2'-Deoxyinosine 5'-phosphate + H2O <=> Deoxyinosine + Orthophosphate (R12958, EC 3.1.3.5, 3.1.3.89). Catalysed by 5'/3'-nucleotidase: 131218193, 131222617, 131222778; 5'-deoxynucleotidase: 131217092, 131234685.
- ITP => IDP. ITP + H2O <=> IDP + Orthophosphate (R00719, EC 3.6.1.5). Catalysed by apyrase: 131231399, 131251102; apyrase: 131227072, 131240619.
- IDP <=> ITP. ATP + IDP <=> ADP + ITP (R00722, EC 2.7.4.6). Catalysed by nucleoside-diphosphate kinase: 131241217, 131248053, 131255648.
- IDP => IMP. IDP + H2O <=> IMP + Orthophosphate (R00961, EC 3.6.1.5). Catalysed by apyrase: 131231399, 131251102; apyrase: 131227072, 131240619.
- dAMP <=> dADP. ATP + dAMP <=> ADP + dADP (R01547, EC 2.7.4.3). Catalysed by adenylate kinase: 131216917, 131216976, 131230225, 131236767, 131236930, 131243052; adenylate kinase: 131231934.
- dAMP => Deoxyadenosine. dAMP + H2O <=> Deoxyadenosine + Orthophosphate (R02088, EC 3.1.3.5, 3.1.3.89). Catalysed by 5'/3'-nucleotidase: 131218193, 131222617, 131222778; 5'-deoxynucleotidase: 131217092, 131234685.

[Modules complete in this genome]
- Adenine ribonucleotide biosynthesis, IMP => ADP,ATP (M00049)
- Pyrimidine ribonucleotide biosynthesis, UMP => UDP/UTP,CDP/CTP (M00052)
- Deoxyribonucleotide biosynthesis, ADP/GDP/CDP/UDP => dATP/dGTP/dCTP/dUTP (M00053)
- Pyrimidine deoxyribonucleotide biosynthesis, UDP => dTTP (M00938)
